One subsystem of BL (cumbof/muODE), a genome-scale metabolic model of an organism or community that the file does not name: 32 reactions and 5 genes.

1. Butyryl-[acyl-carrier protein]:malonyl-CoA C-acyltransferase(decarboxylating, oxoacyl- and enoyl-reducing), EC 2.3.1.85, 2.3.1.86
   H+ + NADH + But-2-enoyl-[acyl-carrier protein] => NAD + Butyryl-ACP  (cytosol)
   Genes: CP001095_1_1054 or CP001095_1_1631 or CP001095_1_2346 or CP001095_1_425 or CP001095_1_607

2. butyryl-[acyl-carrier protein]:malonyl-[acyl-carrier-protein] C-acyltransferase (decarboxylating), EC 2.3.1.85, 2.3.1.86
   H+ + Butyryl-ACP + Malonyl-acyl-carrierprotein- => CO2 + 3-Oxohexanoyl-[acp] + ACP  (cytosol)
   Genes: CP001095_1_1054 or CP001095_1_1631 or CP001095_1_425 or CP001095_1_607

3. (3R)-3-Hydroxyhexanoyl-[acyl-carrier-protein]:NADP+ oxidoreductase, EC 2.3.1.85, 2.3.1.86
   NADP + D-3-Hydroxyhexanoyl-[acp] <=> H+ + NADPH + 3-Oxohexanoyl-[acp]  (cytosol)
   Genes: CP001095_1_1054 or CP001095_1_1631 or CP001095_1_2346 or CP001095_1_425 or CP001095_1_607

4. Dodecanoyl-[acyl-carrier protein]:malonyl-CoA C-acyltransferase(decarboxylating, oxoacyl- and enoyl-reducing), EC 2.3.1.85, 2.3.1.86
   H+ + NADH + (2E)-Dodecenoyl-[acp] => NAD + Dodecanoyl-ACP  (cytosol)
   Genes: CP001095_1_1054 or CP001095_1_1631 or CP001095_1_2346 or CP001095_1_425 or CP001095_1_607

5. dodecanoyl-[acyl-carrier-protein]:malonyl-[acyl-carrier-protein] C-acyltransferase (decarboxylating), EC 2.3.1.85, 2.3.1.86
   H+ + Dodecanoyl-ACP + Malonyl-acyl-carrierprotein- => CO2 + 3-oxotetradecanoyl-acp + ACP  (cytosol)
   Genes: CP001095_1_1054 or CP001095_1_1631 or CP001095_1_425 or CP001095_1_607

6. (3R)-3-Hydroxytetradecanoyl-[acyl-carrier-protein]:NADP+ oxidoreductase, EC 2.3.1.85, 2.3.1.86
   NADP + HMA <=> H+ + NADPH + 3-oxotetradecanoyl-acp  (cytosol)
   Genes: CP001095_1_1054 or CP001095_1_1631 or CP001095_1_2346 or CP001095_1_425 or CP001095_1_607

7. Dodecanoyl-[acyl-carrier-protein] hydrolase, EC 3.1.2.21
   H2O + Dodecanoyl-ACP => H+ + ACP + ddca  (cytosol)

8. (3R)-3-Hydroxybutanoyl-[acyl-carrier-protein] hydro-lyase, EC 2.3.1.85, 2.3.1.86
   D-3-Hydroxyhexanoyl-[acp] <=> H2O + (2E)-Hexenoyl-[acp]  (cytosol)
   Genes: CP001095_1_1054 or CP001095_1_1631 or CP001095_1_2346 or CP001095_1_425 or CP001095_1_607

9. Hexanoyl-[acyl-carrier protein]:malonyl-CoA C-acyltransferase(decarboxylating, oxoacyl- and enoyl-reducing), EC 2.3.1.85, 2.3.1.86
   H+ + NADH + (2E)-Hexenoyl-[acp] => NAD + Hexanoyl-ACP  (cytosol)
   Genes: CP001095_1_1054 or CP001095_1_1631 or CP001095_1_2346 or CP001095_1_425 or CP001095_1_607

10. hexanoyl-[acyl-carrier protein]:malonyl-[acyl-carrier-protein] C-acyltransferase (decarboxylating), EC 2.3.1.85, 2.3.1.86
   H+ + Hexanoyl-ACP + Malonyl-acyl-carrierprotein- => CO2 + 3-oxooctanoyl-acp + ACP  (cytosol)
   Genes: CP001095_1_1054 or CP001095_1_1631 or CP001095_1_425 or CP001095_1_607

11. (3R)-3-Hydroxyoctanoyl-[acyl-carrier-protein]:NADP+ oxidoreductase, EC 2.3.1.85, 2.3.1.86
   NADP + (R)-3-Hydroxyoctanoyl-[acyl-carrier protein] <=> H+ + NADPH + 3-oxooctanoyl-acp  (cytosol)
   Genes: CP001095_1_1054 or CP001095_1_1631 or CP001095_1_2346 or CP001095_1_425 or CP001095_1_607

12. (3R)-3-Hydroxypalmitoyl-[acyl-carrier-protein] hydro-lyase, EC 2.3.1.85, 2.3.1.86
   R-3-hydroxypalmitoyl-acyl-carrierprotein- <=> H2O + (2E)-Hexadecenoyl-[acp]  (cytosol)
   Genes: CP001095_1_1054 or CP001095_1_1631 or CP001095_1_2346 or CP001095_1_425 or CP001095_1_607

13. Hexadecanoyl-[acyl-carrier protein]:malonyl-CoA C-acyltransferase(decarboxylating, oxoacyl- and enoyl-reducing), EC 2.3.1.85, 2.3.1.86
   H+ + NADH + (2E)-Hexadecenoyl-[acp] => NAD + hexadecanoyl-acp  (cytosol)
   Genes: CP001095_1_1054 or CP001095_1_1631 or CP001095_1_2346 or CP001095_1_425 or CP001095_1_607

14. (3R)-3-Hydroxybutanoyl-[acyl-carrier-protein] hydro-lyase, EC 2.3.1.85, 2.3.1.86
   (R)-3-Hydroxyoctanoyl-[acyl-carrier protein] => H2O + (2E)-Octenoyl-[acp]  (cytosol)
   Genes: CP001095_1_1054 or CP001095_1_1631 or CP001095_1_2346 or CP001095_1_425 or CP001095_1_607

15. Octanoyl-[acyl-carrier protein]:malonyl-CoA C-acyltransferase(decarboxylating, oxoacyl- and enoyl-reducing), EC 2.3.1.85, 2.3.1.86
   H+ + NADH + (2E)-Octenoyl-[acp] => NAD + Octanoyl-ACP  (cytosol)
   Genes: CP001095_1_1054 or CP001095_1_1631 or CP001095_1_2346 or CP001095_1_425 or CP001095_1_607

16. Octanoyl-[acyl-carrier protein]:malonyl-[acyl-carrier-protein] C-acyltransferase (decarboxylating), EC 2.3.1.85, 2.3.1.86
   H+ + Octanoyl-ACP + Malonyl-acyl-carrierprotein- => CO2 + 3-oxodecanoyl-acp + ACP  (cytosol)
   Genes: CP001095_1_1054 or CP001095_1_1631 or CP001095_1_425 or CP001095_1_607

17. (3R)-3-Hydroxydecanoyl-[acyl-carrier-protein]:NADP+ oxidoreductase, EC 2.3.1.85, 2.3.1.86
   H+ + NADPH + 3-oxodecanoyl-acp => NADP + (R)-3-Hydroxydecanoyl-[acyl-carrier protein]  (cytosol)
   Genes: CP001095_1_1054 or CP001095_1_1631 or CP001095_1_2346 or CP001095_1_425 or CP001095_1_607

18. (3R)-3-Hydroxybutanoyl-[acyl-carrier-protein] hydro-lyase, EC 2.3.1.85, 2.3.1.86
   (R)-3-Hydroxydecanoyl-[acyl-carrier protein] <=> H2O + (2E)-Decenoyl-[acp]  (cytosol)
   Genes: CP001095_1_1054 or CP001095_1_1631 or CP001095_1_2346 or CP001095_1_425 or CP001095_1_607

19. Decanoyl-[acyl-carrier protein]:malonyl-CoA C-acyltransferase(decarboxylating, oxoacyl- and enoyl-reducing), EC 2.3.1.85, 2.3.1.86
   H+ + NADH + (2E)-Decenoyl-[acp] => NAD + Decanoyl-ACP  (cytosol)
   Genes: CP001095_1_1054 or CP001095_1_1631 or CP001095_1_2346 or CP001095_1_425 or CP001095_1_607

20. Decanoyl-[acyl-carrier protein]:malonyl-[acyl-carrier-protein] C-acyltransferase (decarboxylating), EC 2.3.1.85, 2.3.1.86
   H+ + Decanoyl-ACP + Malonyl-acyl-carrierprotein- => CO2 + 3-oxododecanoyl-acp + ACP  (cytosol)
   Genes: CP001095_1_1054 or CP001095_1_1631 or CP001095_1_425 or CP001095_1_607

21. (3R)-3-Hydroxydodecanoyl-[acyl-carrier-protein]:NADP+ oxidoreductase, EC 2.3.1.85, 2.3.1.86
   NADP + D-3-Hydroxydodecanoyl-[acp] <=> H+ + NADPH + 3-oxododecanoyl-acp  (cytosol)
   Genes: CP001095_1_1054 or CP001095_1_1631 or CP001095_1_2346 or CP001095_1_425 or CP001095_1_607

22. fatty-acyl-ACP hydrolase, EC 3.1.2.14
   H2O + Decanoyl-ACP => H+ + ACP + Decanoate  (cytosol)

23. fatty-acyl-ACP hydrolase, EC 3.1.2.14
   H2O + Octanoyl-ACP => H+ + ACP + octanoate  (cytosol)

24. (3R)-3-Hydroxypalmitoyl-[acyl-carrier-protein] hydro-lyase, EC 2.3.1.85, 2.3.1.86
   HMA <=> H2O + (2E)-Tetradecenoyl-[acp]  (cytosol)
   Genes: CP001095_1_1054 or CP001095_1_1631 or CP001095_1_2346 or CP001095_1_425 or CP001095_1_607

25. Tetradecanoyl-[acyl-carrier protein]:malonyl-CoA C-acyltransferase(decarboxylating, oxoacyl- and enoyl-reducing), EC 2.3.1.85, 2.3.1.86
   H+ + NADH + (2E)-Tetradecenoyl-[acp] => NAD + Myristoyl-ACP  (cytosol)
   Genes: CP001095_1_1054 or CP001095_1_1631 or CP001095_1_2346 or CP001095_1_425 or CP001095_1_607

26. Tetradecanoyl-[acyl-carrier protein]:malonyl-[acyl-carrier-protein] C-acyltransferase (decarboxylating), EC 2.3.1.85, 2.3.1.86
   H+ + Myristoyl-ACP + Malonyl-acyl-carrierprotein- => CO2 + 3-oxohexadecanoyl-acp + ACP  (cytosol)
   Genes: CP001095_1_1054 or CP001095_1_1631 or CP001095_1_425 or CP001095_1_607

27. (3R)-3-Hydroxypalmitoyl-[acyl-carrier-protein]:NADP+ oxidoreductase, EC 2.3.1.85, 2.3.1.86
   NADP + R-3-hydroxypalmitoyl-acyl-carrierprotein- <=> H+ + NADPH + 3-oxohexadecanoyl-acp  (cytosol)
   Genes: CP001095_1_1054 or CP001095_1_1631 or CP001095_1_2346 or CP001095_1_425 or CP001095_1_607

28. fatty-acyl-ACP hydrolase, EC 3.1.2.14
   H2O + Myristoyl-ACP => H+ + ACP + Myristic acid  (cytosol)

29. (3R)-3-Hydroxybutanoyl-[acyl-carrier protein]:NADP+ oxidoreductase, EC 2.3.1.85, 2.3.1.86
   NADP + (R)-3-Hydroxybutanoyl-[acyl-carrier protein] <=> H+ + NADPH + Acetoacetyl-ACP  (cytosol)
   Genes: CP001095_1_1054 or CP001095_1_1631 or CP001095_1_2346 or CP001095_1_425 or CP001095_1_607

30. Acyl-[acyl-carrier-protein]:malonyl-[acyl-carrier-protein] C-acyltransferase (decarboxylating), EC 2.3.1.85, 2.3.1.86
   H+ + Malonyl-acyl-carrierprotein- + Acetyl-ACP => CO2 + Acetoacetyl-ACP + ACP  (cytosol)
   Genes: CP001095_1_1054 or CP001095_1_1631 or CP001095_1_425 or CP001095_1_607

31. fatty-acyl-ACP hydrolase, EC 3.1.2.14
   H2O + Octadecanoyl-ACP => H+ + ACP + ocdca  (cytosol)

32. RXN-9548, EC 3.1.2.14
   H2O + Stearoyl-[acyl-carrier protein] => H+ + ACP + ocdca  (cytosol)

Genes: CP001095_1_1054, CP001095_1_1631, CP001095_1_2346, CP001095_1_425, CP001095_1_607

Subsystem: palmitoleate biosynthesis I (from (5Z)-dodec-5-enoate)